mannitol cycle in an organism or community that the file does not name
Subsystem of filtered-Reactions.tbl (DriesClose/Validation-PaRMMoSaHN), a genome-scale metabolic model of an organism or community that the file does not name. It holds 5 reactions and 2 genes.

1. D-Mannitol-1-phosphate:NAD+ 5-oxidoreductase, EC 1.1.1.17
   NAD + D-mannitol-1-phosphate ⇌ H+ + NADH + D-fructose-6-phosphate  (cytosol)
   Genes: KDHFCO_00155

2. ATP:D-fructose 6-phosphotransferase, EC 2.7.1.4
   ATP + D-Fructose → H+ + ADP + D-fructose-6-phosphate  (cytosol)
   Genes: KDHFCO_05280

3. ATP:D-fructose 6-phosphotransferase, EC 2.7.1.4
   ATP + D-Fructose → H+ + ADP + 6-O-phosphonato-beta-D-fructofuranose  (cytosol)
   Genes: KDHFCO_05280

4. D-Mannitol-1-phosphate:NAD+ 5-oxidoreductase, EC 1.1.1.17
   NAD + D-mannitol-1-phosphate ⇌ H+ + NADH + 6-O-phosphonato-beta-D-fructofuranose  (cytosol)
   Genes: KDHFCO_00155

5. ATP:D-fructose 6-phosphotransferase, EC 2.7.1.4
   ATP + FRUCTOSE → H+ + ADP + 6-O-phosphonato-beta-D-fructofuranose  (cytosol)
   Genes: KDHFCO_05280

Genes: KDHFCO_00155, KDHFCO_05280